D-Glutamine and D-glutamate metabolism in Carnobacterium maltaromaticum LMA28
Subsystem of KBase model GCF_000317975.2, a genome-scale metabolic model of Carnobacterium maltaromaticum LMA28. It holds 3 reactions and 3 genes.
The model file names no subsystems; reactions are grouped by the subsystem or pathway that their identifiers have in BiGG, VMH, KEGG or MetaCyc, so a group may be only a fragment of its pathway.

1. UDP-N-acetylmuramate:L-alanine ligase (ADP-forming), EC 6.3.2.8
   ATP + L-Alanine + UDP-MurNAc -> ADP + Phosphate + H+ + UDP-N-acetylmuramoyl-L-alanine  (cytosol)
   Genes: BN424_RS05275
   KEGG R03193

2. UDP-N-acetylmuramoyl-L-alanine:D-glutamate ligase(ADP-forming), EC 6.3.2.9
   ATP + D-Glutamate + UDP-N-acetylmuramoyl-L-alanine -> ADP + Phosphate + H+ + UDP-N-acetylmuramoyl-L-alanyl-D-glutamate  (cytosol)
   Genes: BN424_RS05535
   KEGG R02783

3. glutamate racemase, EC 5.1.1.3
   L-Glutamate <-> D-Glutamate  (cytosol)
   Genes: BN424_RS10515
   KEGG R00260

Genes: BN424_RS05275, BN424_RS05535, BN424_RS10515